1262812.0 (lanl/friendlyNets): Cysteine and methionine metabolism
Organism: Clostridium sp. CAG:470
5 reactions and 3 genes.
The model file names no subsystems; reactions are grouped by the subsystem or pathway that their identifiers have in BiGG, VMH, KEGG or MetaCyc, so a group may be only a fragment of its pathway.

1. Methylthioadenosine methylthioribohydrolase, EC 3.2.2.16, 3.2.2.9
   5-Methylthioadenosine + H2O ⇌ Adenine + 5-Methylthio-D-ribose  (cytosol)
   Genes: CDE14624.1 and CDE14624.1

2. S-Adenosyl-L-homocysteine homocysteinylribohydrolase, EC 3.2.2.9
   S-Adenosyl-homocysteine + H2O ⇌ S-Ribosylhomocysteine + Adenine  (cytosol)
   Genes: CDE14624.1

3. ATP:L-methionine S-adenosyltransferase, EC 2.5.1.6
   L-Methionine + H2O + ATP → S-Adenosyl-L-methionine + Phosphate + PPi + H+  (cytosol)
   Genes: CDE14196.1

4. L-Serine hydro-lyase (deaminating), EC 4.3.1.17
   Dehydroalanine + H2O → L-Serine  (cytosol)

5. acetyl-CoA:L-serine O-acetyltransferase, EC 2.3.1.30
   Acetyl-CoA + L-Serine → CoA + O-Acetyl-L-serine  (cytosol)
   Genes: CDE14883.1